One subsystem of SRR9205578.asm1 (Gibbons-Lab/2021_microbiome_course_data), a genome-scale metabolic model of an organism or community that the file does not name: 4 reactions and 1 gene.
The model file names no subsystems; reactions are grouped by the subsystem or pathway that their identifiers have in BiGG, VMH, KEGG or MetaCyc, so a group may be only a fragment of its pathway.

reaction | equation | compartment | EC | gene rule | PMID
Cadmium  Cd2  transport out via proton antiport  cytosolexternal | Cadmium [cytosol] + H+ [periplasm] → Cadmium [extracellular space] + H+ [cytosol] | several | - | k141_11_21 | -
Cadmium  Cd2  transport out via proton antiport  periplasmexternal | Cadmium [periplasm] + H+ [periplasm] → Cadmium [extracellular space] + H+ [cytosol] | several | - | k141_11_21 | -
Zinc  Zn2  transport out via proton antiport  cytosolexternal | H+ [periplasm] + Zinc [cytosol] → H+ [cytosol] + Zinc [extracellular space] | several | - | k141_11_21 | -
Zinc  Zn2  transport out via proton antiport  periplasmexternal | H+ [periplasm] + Zinc [periplasm] → H+ [cytosol] + Zinc [extracellular space] | several | - | k141_11_21 | -

Subsystem: Heavy Metal Tolerance